Path2Models BMID000000140596: C5-Branched dibasic acid metabolism
Organism: Olsenella uli (strain ATCC 49627 / DSM 7084 / CIP 109912 / JCM 12494 / VPI D76D-27C)
3 reactions and 3 genes.
The model assigns no subsystems; reactions are grouped by the KEGG pathway of their KEGG reaction, so a group may be only a fragment of its pathway. Arrows are two-way because the pipeline did not curate directions.

1. R03898 (MNXR15483_i), EC 4.2.1.35
   H2O + citraconate(2-) <=> D-erythro-3-methylmalate(2-)  (intracellular)
   Genes: leuD or leuC
   KEGG R03898

2. (2R,3S)-3-methylmalate:NAD+ oxidoreductase (MNXR14719_i), EC 1.1.1.85, 1.1.1.n5
   NADH(2-) + CO(2) + 2-oxobutanoate <=> D-erythro-3-methylmalate(2-) + NAD(+)  (intracellular)
   Genes: leuB
   KEGG R00994

3. (R)-2-Methylmalate hydro-lyase (MNXR7636_i), EC 4.2.1.35
   H2O + citraconate(2-) <=> D-citramalate(2-)  (intracellular)
   Genes: leuD or leuC
   KEGG R03896

Genes: leuD, leuC, leuB